A KEGG organism pathway
Organism: Acetobacter pasteurianus 386B (Prokaryotes > Bacteria > Alphaproteobacteria > Acetobacter) (part 6 of 6)
The steps and any description are KEGG's general ones. This genome's genes are matched to them by orthology.

Further reactions
- Urea <=> Urea-1-carboxylate. ATP + Urea + HCO3- <=> ADP + Orthophosphate + Urea-1-carboxylate (R00774, EC 6.3.4.6). Catalysed by urea/guanidine carboxylase: APA386B_218.
- Urea-1-carboxylate <=> CO2. Urea-1-carboxylate + H2O <=> 2 CO2 + 2 Ammonia (R00005, EC 3.5.1.54). Catalysed by allophanate hydrolase: atzF (APA386B_219).
- Urea <=> HCO3-. Urea + 2 H2O <=> HCO3- + 2 Ammonia (R13420, EC 3.5.1.5). Catalysed by urease subunit alpha: ureC (APA386B_1181); urease subunit beta: ureB (APA386B_1182); urease subunit gamma: ureA (APA386B_1183).
- HCO3- <=> CO2. HCO3- + H+ <=> CO2 + H2O (R10092, EC 4.2.1.1). Catalysed by carbonic anhydrase: cynT (APA386B_2142).
- (S)-Ureidoglycine <=> Glycine. (S)-Ureidoglycine + Glyoxylate <=> Glycine + Oxalureate (R10908, EC 2.6.1.112). Catalysed by (S)-ureidoglycine---glyoxylate transaminase: APA386B_119.
- Tyramine <=> 4-Hydroxyphenylacetaldehyde. Tyramine + H2O + Oxygen <=> 4-Hydroxyphenylacetaldehyde + Ammonia + Hydrogen peroxide (R02382, EC 1.4.3.21). Catalysed by primary-amine oxidase: tynA.
- 1,3-Diaminopropane <=> 3-Aminopropanal. 1,3-Diaminopropane + Oxygen + H2O <=> 3-Aminopropanal + Ammonia + Hydrogen peroxide (R03139, EC 1.4.3.21). Catalysed by primary-amine oxidase: tynA.
- Reduced FMN <=> Dimethylbenzimidazole. Reduced FMN + Oxygen <=> Dimethylbenzimidazole + D-Erythrose 4-phosphate + H2O (R09083, EC 1.13.11.79). Catalysed by 5,6-dimethylbenzimidazole synthase: APA386B_1106.
- Methylamine <=> Formaldehyde. Methylamine + H2O + 2 Amicyanin <=> Formaldehyde + Ammonia + 2 Reduced amicyanin + 2 H+ (R00606, EC 1.4.9.1). Catalysed by methylamine dehydrogenase light chain: mauA (APA386B_1939); methylamine dehydrogenase heavy chain: mauB (APA386B_1936).
- S-(Hydroxymethyl)glutathione <=> S-Formylglutathione. S-(Hydroxymethyl)glutathione + NAD+ <=> S-Formylglutathione + NADH + H+ (R06983, EC 1.1.1.284). Catalysed by S-(hydroxymethyl)glutathione dehydrogenase / alcohol dehydrogenase: adhC.
- S-Formylglutathione <=> Formate. S-Formylglutathione + H2O <=> Formate + Glutathione (R00527, EC 3.1.2.12). Catalysed by S-formylglutathione hydrolase: fghA (APA386B_1P90), fghA (APA386B_2531).
- Molybdoenzyme molybdenum cofactor <=> Guanylyl molybdenum cofactor. Molybdoenzyme molybdenum cofactor + GTP <=> Guanylyl molybdenum cofactor + Diphosphate (R11581, EC 2.7.7.77). Catalysed by molybdenum cofactor guanylyltransferase: mobA (APA386B_346).
- Molybdoenzyme molybdenum cofactor <=> Cytidylyl molybdenum cofactor. Molybdoenzyme molybdenum cofactor + CTP <=> Cytidylyl molybdenum cofactor + Diphosphate (R11582, EC 2.7.7.76). Catalysed by molybdenum cofactor cytidylyltransferase: APA386B_1221.
- Dopamine <=> 3,4-Dihydroxyphenylacetaldehyde. Dopamine + H2O + Oxygen <=> 3,4-Dihydroxyphenylacetaldehyde + Ammonia + Hydrogen peroxide (R04300, EC 1.4.3.21). Catalysed by primary-amine oxidase: tynA.
- 5-Oxoproline <=> L-Glutamate. ATP + 5-Oxoproline + 2 H2O <=> ADP + Orthophosphate + L-Glutamate (R00251, EC 3.5.2.9). Catalysed by 5-oxoprolinase (ATP-hydrolysing) subunit A: APA386B_935; 5-oxoprolinase (ATP-hydrolysing) subunit C: APA386B_936.
- Propanoate <=> Propanoyl-CoA. ATP + Propanoate + CoA <=> AMP + Diphosphate + Propanoyl-CoA (R00925, EC 6.2.1.1, 6.2.1.17). Catalysed by acetyl-CoA synthetase: acs, acsA; propionyl-CoA synthetase: APA386B_1P20.
- Propanoate <=> Propanoyl-CoA. Acetyl-CoA + Propanoate <=> Acetate + Propanoyl-CoA (R00928, EC 2.8.3.1). Catalysed by propionate CoA-transferase: pct.
- Propanoate <=> Propanoyl phosphate. ATP + Propanoate <=> ADP + Propanoyl phosphate (R01353, EC 2.7.2.1). Catalysed by acetate kinase: ackA.
- myo-Inositol 4-phosphate <=> myo-Inositol. myo-Inositol 4-phosphate + H2O <=> myo-Inositol + Orthophosphate (R01186, EC 3.1.3.25). Catalysed by myo-inositol-1(or 4)-monophosphatase: suhB.
- 4-Aminobutyraldehyde <=> 4-Aminobutanoate. 4-Aminobutyraldehyde + NADP+ + H2O <=> 4-Aminobutanoate + NADPH + H+ (R01986, EC 1.2.1.3). Catalysed by aldehyde dehydrogenase (NAD+): APA386B_909.
- 4-Aminobutyraldehyde <=> 4-Aminobutanoate. 4-Aminobutyraldehyde + NAD+ + H2O <=> 4-Aminobutanoate + NADH + H+ (R02549, EC 1.2.1.19, 1.2.1.3). Catalysed by aldehyde dehydrogenase (NAD+): APA386B_909; aminobutyraldehyde dehydrogenase: APA386B_1078.
- N-Methylputrescine <=> 1-Methylpyrrolinium. N-Methylputrescine + Oxygen + H+ <=> 1-Methylpyrrolinium + Hydrogen peroxide + Ammonia (R04027, EC 1.4.3.21). Catalysed by primary-amine oxidase: tynA.
- 3,4-Dihydroxymandelaldehyde <=> 3,4-Dihydroxyphenylethyleneglycol. 3,4-Dihydroxyphenylethyleneglycol + NAD+ <=> 3,4-Dihydroxymandelaldehyde + NADH + H+ (R04880, EC 1.1.1.1). Catalysed by S-(hydroxymethyl)glutathione dehydrogenase / alcohol dehydrogenase: adhC; alcohol dehydrogenase, propanol-preferring: adh.
- Creatinine <=> Creatine. Creatinine + H2O <=> Creatine (R01884, EC 3.5.2.10). Catalysed by creatinine amidohydrolase: APA386B_1495.
- L-Glutamate 5-semialdehyde <=> L-Glutamate. L-Glutamate 5-semialdehyde + NAD+ + H2O <=> L-Glutamate + NADH + H+ (R00245, EC 1.2.1.88). Catalysed by RHH-type transcriptional regulator, proline utilization regulon repressor / proline dehydrogenase / delta 1-pyrroline-5-carboxylate dehydrogenase: putA.
- UDP-L-arabinose <=> UDP-L-arabinofuranose (R09009, EC 5.4.99.9). Catalysed by UDP-galactopyranose mutase: glf.
- sn-Glycerol 3-phosphate <=> Glycerone phosphate. sn-Glycerol 3-phosphate + NAD+ <=> Glycerone phosphate + NADH + H+ (R00842, EC 1.1.1.94). Catalysed by glycerol-3-phosphate dehydrogenase (NAD(P)+): gpsA (APA386B_1931).
- sn-Glycerol 3-phosphate <=> Glycerone phosphate. sn-Glycerol 3-phosphate + NADP+ <=> Glycerone phosphate + NADPH + H+ (R00844, EC 1.1.1.94). Catalysed by glycerol-3-phosphate dehydrogenase (NAD(P)+): gpsA.
- sn-Glycerol 3-phosphate <=> Glycerol. ATP + Glycerol <=> ADP + sn-Glycerol 3-phosphate (R00847, EC 2.7.1.30). Catalysed by glycerol kinase: glpK (APA386B_92).
- sn-Glycerol 3-phosphate <=> Glycerone phosphate. sn-Glycerol 3-phosphate + FAD <=> Glycerone phosphate + FADH2 (R00848, EC 1.1.5.3). Catalysed by glycerol-3-phosphate dehydrogenase: glpD (APA386B_94).
- sn-Glycerol 3-phosphate <=> 1-Acyl-sn-glycerol 3-phosphate. Acyl phosphate + sn-Glycerol 3-phosphate <=> 1-Acyl-sn-glycerol 3-phosphate + Orthophosphate (R12241, EC 2.3.1.275). Catalysed by acyl phosphate:glycerol-3-phosphate acyltransferase: APA386B_2263.
- N-Acetyl-D-glucosamine 6-phosphate <=> D-Glucosamine 6-phosphate. N-Acetyl-D-glucosamine 6-phosphate + H2O <=> D-Glucosamine 6-phosphate + Acetate (R02059, EC 3.5.1.25). Catalysed by N-acetylglucosamine-6-phosphate deacetylase: nagA (APA386B_1531).
- N-Acetyl-D-glucosamine 6-phosphate <=> N-Acetylmuramic acid 6-phosphate. (R)-Lactate + N-Acetyl-D-glucosamine 6-phosphate <=> N-Acetylmuramic acid 6-phosphate + H2O (R08555, EC 4.2.1.126). Catalysed by N-acetylmuramic acid 6-phosphate etherase: murQ (APA386B_1917).
- 3-(Methylthio)propanoate <=> 1,2-Dihydroxy-5-(methylthio)pent-1-en-3-one. 1,2-Dihydroxy-5-(methylthio)pent-1-en-3-one + Oxygen <=> 3-(Methylthio)propanoate + Formate + CO (R07363, EC 1.13.11.53). Catalysed by 1,2-dihydroxy-3-keto-5-methylthiopentene dioxygenase: mtnD.
- Phytic acid <=> Inositol 1,2,3,5,6-pentakisphosphate. Phytic acid + H2O <=> Inositol 1,2,3,5,6-pentakisphosphate + Orthophosphate (R03372, EC 3.1.3.26). Catalysed by 4-phytase / acid phosphatase: appA.
- Globotriaosylceramide <=> Globoside. H2O + Globoside <=> N-Acetyl-D-galactosamine + Globotriaosylceramide (R05963, EC 3.2.1.52). Catalysed by hexosaminidase: APA386B_1916.
- GM3 <=> GM2. GM2 + H2O <=> GM3 + N-Acetyl-D-galactosamine (R06004, EC 3.2.1.52). Catalysed by hexosaminidase: APA386B_1916.
- Pectate <=> D-Galacturonate. Pectate + H2O <=> D-Galacturonate + Pectate (R01982, EC 3.2.1.15). Catalysed by polygalacturonase: APA386B_1663.
- Ethanolamine <=> Acetaldehyde. Ethanolamine <=> Acetaldehyde + Ammonia (R00749, EC 4.3.1.7). Catalysed by ethanolamine ammonia-lyase large subunit: eutB (APA386B_1623); ethanolamine ammonia-lyase small subunit: eutC (APA386B_1624).
- CDP-diacylglycerol <=> Phosphatidylglycerophosphate. CDP-diacylglycerol + sn-Glycerol 3-phosphate <=> CMP + Phosphatidylglycerophosphate (R01801, EC 2.7.8.5). Catalysed by CDP-diacylglycerol---glycerol-3-phosphate 3-phosphatidyltransferase: pgsA (APA386B_2606).
- Phosphatidylglycerophosphate <=> Phosphatidylglycerol. Phosphatidylglycerophosphate + H2O <=> Phosphatidylglycerol + Orthophosphate (R02029, EC 3.1.3.27). Catalysed by phosphatidylglycerophosphatase A: pgpA (APA386B_2730).
- CDP-diacylglycerol + Phosphatidylglycerol <=> Cardiolipin. Phosphatidylglycerol + CDP-diacylglycerol <=> Cardiolipin + CMP (R02030, EC 2.7.8.41). Catalysed by cardiolipin synthase (CMP-forming): pgsA.
- Cardiolipin <=> Phosphatidylglycerol. 2 Phosphatidylglycerol <=> Cardiolipin + Glycerol (R07390, EC 2.7.8.-). Catalysed by cardiolipin synthase A/B: cls (APA386B_2718).
- D-Glucose 6-phosphate <=> D-Fructose 6-phosphate (R00771, EC 5.3.1.9). Catalysed by transaldolase / glucose-6-phosphate isomerase: tal.
- Lactosylceramide sulfate <=> Gangliotriaosylceramide-II3 sulfate. Gangliotriaosylceramide-II3 sulfate + H2O <=> Lactosylceramide sulfate + N-Acetyl-D-galactosamine (R12963, EC 3.2.1.52). Catalysed by hexosaminidase: APA386B_1916.
- Glutathione <=> Cys-Gly. Glutathione + H2O <=> Cys-Gly + L-Glutamate (R00494, EC 3.4.19.13). Catalysed by gamma-glutamyltranspeptidase / glutathione hydrolase: ggt (APA386B_1525), ggt1 (APA386B_1760).
- Cys-Gly <=> Glycine + L-Cysteine. Cys-Gly + H2O <=> L-Cysteine + Glycine (R00899, EC 3.4.11.1). Catalysed by leucyl aminopeptidase: pepA (APA386B_1585), pepA (APA386B_2225).
- Glutathione <=> (5-L-Glutamyl)-L-amino acid. Glutathione + L-Amino acid <=> Cys-Gly + (5-L-Glutamyl)-L-amino acid (R01262, EC 2.3.2.2). Catalysed by gamma-glutamyltranspeptidase / glutathione hydrolase: ggt, ggt1.
- Glutathione <=> R-S-Glutathione. RX + Glutathione <=> Halide + R-S-Glutathione (R03522, EC 2.5.1.18). Catalysed by glutathione S-transferase: APA386B_1404, APA386B_1468, gst (APA386B_2524), gst (APA386B_344).
- R-S-Glutathione <=> R-S-Cysteinylglycine. R-S-Glutathione + H2O <=> R-S-Cysteinylglycine + L-Glutamate (R03916, EC 2.3.2.2). Catalysed by gamma-glutamyltranspeptidase / glutathione hydrolase: ggt, ggt1.
- R-S-Cysteinylglycine <=> S-Substituted L-cysteine. R-S-Cysteinylglycine + H2O <=> S-Substituted L-cysteine + Glycine (R04951, EC 3.4.11.1). Catalysed by leucyl aminopeptidase: pepA.
- Glutathione disulfide <=> Glutathione. 2 Glutathione + NADP+ <=> Glutathione disulfide + NADPH + H+ (R00115, EC 1.8.1.7). Catalysed by glutathione reductase (NADPH): gor (APA386B_1593).
- Glutathione disulfide <=> Glutathione. Hydrogen peroxide + 2 Glutathione <=> Glutathione disulfide + 2 H2O (R00274, EC 1.11.1.9). Catalysed by glutathione peroxidase: btuE (APA386B_549).
- Nitroalkane <=> Nitrite. Ethylnitronate + Oxygen + Reduced FMN <=> Acetaldehyde + Nitrite + FMN + H2O (R00025, EC 1.13.12.16). Catalysed by nitronate monooxygenase: fabK (APA386B_443).
- Peptide <=> L-Proline. Peptide + H2O <=> L-Proline + Peptide (R00135, EC 3.4.11.5). Catalysed by proline iminopeptidase: pip (APA386B_743).
- L-Asparagine <=> L-Aspartate. L-Asparagine + H2O <=> L-Aspartate + Ammonia (R00485, EC 3.5.1.1). Catalysed by L-asparaginase: ansB (APA386B_481).
- Formamide <=> Ammonia. Formamide + H2O <=> Formate + Ammonia (R00524, EC 3.5.1.49). Catalysed by formamidase: amiF (APA386B_1637).
- Nitrile <=> Ammonia. Nitrile + 2 H2O <=> Carboxylate + Ammonia (R00540, EC 3.5.5.1). Catalysed by nitrilase: nitA.
- L-Asparagine <=> L-Aspartate. ATP + L-Aspartate + L-Glutamine + H2O <=> AMP + Diphosphate + L-Asparagine + L-Glutamate (R00578, EC 6.3.5.4). Catalysed by asparagine synthase (glutamine-hydrolysing): APA386B_665.
- ITP <=> IMP. ITP + H2O <=> IMP + Diphosphate (R00720, EC 3.6.1.66). Catalysed by XTP/dITP diphosphohydrolase: rdgB; nucleoside triphosphate diphosphatase: mazG.
- ITP <=> IDP. ATP + IDP <=> ADP + ITP (R00722, EC 2.7.4.6). Catalysed by nucleoside-diphosphate kinase: ndk.
- Ethanol <=> Acetaldehyde. Ethanol + NADP+ <=> Acetaldehyde + NADPH + H+ (R00746, EC 1.1.1.2). Catalysed by alcohol dehydrogenase (NADP+): adhC (APA386B_496).
- Ethanol <=> Acetaldehyde. Ethanol + NAD+ <=> Acetaldehyde + NADH + H+ (R00754, EC 1.1.1.1). Catalysed by S-(hydroxymethyl)glutathione dehydrogenase / alcohol dehydrogenase: adhC; alcohol dehydrogenase, propanol-preferring: adh.
- 2-(alpha-Hydroxyethyl)thiamine diphosphate <=> Acetaldehyde. Acetaldehyde + Thiamin diphosphate <=> 2-(alpha-Hydroxyethyl)thiamine diphosphate (R00755, EC 4.1.1.1). Catalysed by pyruvate decarboxylase: pdc.
- Mannitol <=> D-Fructose. Mannitol + NAD+ <=> D-Fructose + NADH + H+ (R00868, EC 1.1.1.67). Catalysed by mannitol 2-dehydrogenase: mtlK (APA386B_2545).
- Dolichyl phosphate D-mannose <=> GDP-mannose + Dolichyl phosphate. GDP-mannose + Dolichyl phosphate <=> GDP + Dolichyl phosphate D-mannose (R01009, EC 2.4.1.83). Catalysed by dolichol-phosphate mannosyltransferase: APA386B_616.
- ADP-ribose <=> D-Ribose 5-phosphate. ADP-ribose + H2O <=> AMP + D-Ribose 5-phosphate (R01054, EC 3.6.1.13, 3.6.1.-). Catalysed by ADP-ribose diphosphatase: APA386B_1480.
- Acyl-[acyl-carrier protein] <=> trans-2,3-Dehydroacyl-[acyl-carrier protein]. Acyl-[acyl-carrier protein] + NADP+ <=> trans-2,3-Dehydroacyl-[acyl-carrier protein] + NADPH + H+ (R01404, EC 1.3.1.10). Catalysed by enoyl-[acyl-carrier protein] reductase I: fabI.
- Cob(I)alamin <=> Cobamide coenzyme. ATP + Cob(I)alamin <=> Triphosphate + Cobamide coenzyme (R01492, EC 2.5.1.17). Catalysed by cob(I)alamin adenosyltransferase: pduO; cob(I)alamin adenosyltransferase: btuR.
- Pyridoxal <=> Pyridoxamine. Pyridoxamine + H2O + Oxygen <=> Pyridoxal + Ammonia + Hydrogen peroxide (R01710, EC 1.4.3.5). Catalysed by pyridoxamine 5'-phosphate oxidase: pdxH.
- Pyridoxal <=> Pyridoxine. Pyridoxine + Oxygen <=> Pyridoxal + Hydrogen peroxide (R01711, EC 1.4.3.5). Catalysed by pyridoxamine 5'-phosphate oxidase: pdxH.
- (R)-S-Lactoylglutathione <=> (R)-Lactate. (R)-S-Lactoylglutathione + H2O <=> Glutathione + (R)-Lactate (R01736, EC 3.1.2.6). Catalysed by hydroxyacylglutathione hydrolase: APA386B_1218, gloB (APA386B_2280).
- O-Acetyl-L-homoserine <=> L-Homoserine. Acetyl-CoA + L-Homoserine <=> CoA + O-Acetyl-L-homoserine (R01776, EC 2.3.1.31). Catalysed by homoserine O-acetyltransferase/O-succinyltransferase: metX.
- Quinate <=> 3-Dehydroquinate. Quinate + PQQ <=> PQQH2 + 3-Dehydroquinate (R01873, EC 1.1.5.8). Catalysed by quinate dehydrogenase (quinone): gcd.
- Imidazole-4-acetaldehyde <=> Imidazole-4-acetate. Imidazole-4-acetaldehyde + NAD+ + H2O <=> Imidazole-4-acetate + NADH + H+ (R04065, EC 1.2.1.3). Catalysed by aldehyde dehydrogenase (NAD+): APA386B_909.
- (S)-Lactaldehyde <=> (S)-Lactate. (S)-Lactaldehyde + NAD+ + H2O <=> (S)-Lactate + NADH + H+ (R01446, EC 1.2.1.22). Catalysed by lactaldehyde dehydrogenase / glycolaldehyde dehydrogenase: aldA.
- Nicotinamide D-ribonucleotide <=> NAD+. NAD+ + H2O <=> AMP + Nicotinamide D-ribonucleotide (R00103, EC 3.6.1.9). Catalysed by nucleoside triphosphate diphosphatase: mazG.
- Nicotinamide D-ribonucleotide <=> Nicotinate D-ribonucleotide. Nicotinamide D-ribonucleotide + H2O <=> Nicotinate D-ribonucleotide + Ammonia (R02322, EC 3.5.1.42). Catalysed by nicotinamide-nucleotide amidase: ygaD (APA386B_2731).
- (R)-S-Lactoylglutathione <=> Methylglyoxal. (R)-S-Lactoylglutathione <=> Glutathione + Methylglyoxal (R02530, EC 4.4.1.5). Catalysed by lactoylglutathione lyase: gloA (APA386B_1276), gloA (APA386B_2164).
- beta-D-Fructose 6-phosphate <=> alpha-D-Glucose 6-phosphate. alpha-D-Glucose 6-phosphate <=> beta-D-Fructose 6-phosphate (R02740, EC 5.3.1.9). Catalysed by transaldolase / glucose-6-phosphate isomerase: tal.
- 3-Oxoacyl-[acyl-carrier protein] <=> (3R)-3-Hydroxyacyl-[acyl-carrier protein]. (3R)-3-Hydroxyacyl-[acyl-carrier protein] + NADP+ <=> 3-Oxoacyl-[acyl-carrier protein] + NADPH + H+ (R02767, EC 1.1.1.100). Catalysed by 3-oxoacyl-[acyl-carrier protein] reductase: fabG.
- (3R)-3-Hydroxyacyl-[acyl-carrier protein] <=> trans-2,3-Dehydroacyl-[acyl-carrier protein]. (3R)-3-Hydroxyacyl-[acyl-carrier protein] <=> trans-2,3-Dehydroacyl-[acyl-carrier protein] + H2O (R10208, EC 4.2.1.59). Catalysed by 3-hydroxyacyl-[acyl-carrier-protein] dehydratase: fabZ.
- UDP-N-acetylmuramoyl-L-alanine <=> UDP-N-acetylmuramoyl-L-alanyl-D-glutamate. ATP + UDP-N-acetylmuramoyl-L-alanine + D-Glutamate <=> ADP + Orthophosphate + UDP-N-acetylmuramoyl-L-alanyl-D-glutamate (R02783, EC 6.3.2.9). Catalysed by UDP-N-acetylmuramoylalanine--D-glutamate ligase: murD (APA386B_802).
- UDP-N-acetylmuramoyl-L-alanyl-gamma-D-glutamyl-L-lysine <=> UDPMurNAc(oyl-L-Ala-D-gamma-Glu-L-Lys-D-Ala-D-Ala). ATP + UDP-N-acetylmuramoyl-L-alanyl-gamma-D-glutamyl-L-lysine + D-Alanyl-D-alanine <=> ADP + Orthophosphate + UDPMurNAc(oyl-L-Ala-D-gamma-Glu-L-Lys-D-Ala-D-Ala) (R04573, EC 6.3.2.10). Catalysed by UDP-N-acetylmuramoyl-tripeptide--D-alanyl-D-alanine ligase: murF.
- UDPMurNAc(oyl-L-Ala-D-gamma-Glu-L-Lys-D-Ala-D-Ala) <=> MurAc(oyl-L-Ala-D-gamma-Glu-L-Lys-D-Ala-D-Ala)-diphospho-undecaprenol. UDPMurNAc(oyl-L-Ala-D-gamma-Glu-L-Lys-D-Ala-D-Ala) + di-trans,poly-cis-Undecaprenyl phosphate <=> UMP + MurAc(oyl-L-Ala-D-gamma-Glu-L-Lys-D-Ala-D-Ala)-diphospho-undecaprenol (R05629, EC 2.7.8.13). Catalysed by phospho-N-acetylmuramoyl-pentapeptide-transferase: mraY.
- MurAc(oyl-L-Ala-D-gamma-Glu-L-Lys-D-Ala-D-Ala)-diphospho-undecaprenol <=> Undecaprenyl-diphospho-N-acetylmuramoyl-(N-acetylglucosamine)-L-alanyl-gamma-D-glutamyl-L-lysyl-D-alanyl-D-alanine. MurAc(oyl-L-Ala-D-gamma-Glu-L-Lys-D-Ala-D-Ala)-diphospho-undecaprenol + UDP-N-acetyl-alpha-D-glucosamine <=> Undecaprenyl-diphospho-N-acetylmuramoyl-(N-acetylglucosamine)-L-alanyl-gamma-D-glutamyl-L-lysyl-D-alanyl-D-alanine + UDP (R05662, EC 2.4.1.227). Catalysed by UDP-N-acetylglucosamine--N-acetylmuramyl-(pentapeptide) pyrophosphoryl-undecaprenol N-acetylglucosamine transferase: murG.
- XTP <=> Xanthosine 5'-phosphate. XTP + H2O <=> Xanthosine 5'-phosphate + Diphosphate (R02720, EC 3.6.1.66). Catalysed by XTP/dITP diphosphohydrolase: rdgB.
- Pantetheine <=> Pantetheine 4'-phosphate. ATP + Pantetheine <=> ADP + Pantetheine 4'-phosphate (R02971, EC 2.7.1.33). Catalysed by type III pantothenate kinase: baf.
- 4-Trimethylammoniobutanal <=> 4-Trimethylammoniobutanoate. 4-Trimethylammoniobutanal + NAD+ + H2O <=> 4-Trimethylammoniobutanoate + NADH + H+ (R03283, EC 1.2.1.3). Catalysed by aldehyde dehydrogenase (NAD+): APA386B_909.
- 2',3'-Cyclic AMP <=> 3'-AMP. 2',3'-Cyclic AMP + H2O <=> 3'-AMP (R03537, EC 3.1.4.16). Catalysed by 2',3'-cyclic-nucleotide 2'-phosphodiesterase: APA386B_1747.
- 2',3'-Cyclic UMP <=> 3'-UMP. 2',3'-Cyclic UMP + H2O <=> 3'-UMP (R03538, EC 3.1.4.16). Catalysed by 2',3'-cyclic-nucleotide 2'-phosphodiesterase: APA386B_1747.
- Carbamate <=> Carbamoyl phosphate. ATP + Carbamate <=> ADP + Carbamoyl phosphate (R01395, EC 6.3.5.5). Catalysed by carbamoyl-phosphate synthase large subunit: carB; carbamoyl-phosphate synthase small subunit: carA.
- L-Selenocysteine <=> L-Alanine + Hydrogen selenide. L-Selenocysteine + Reduced acceptor <=> Hydrogen selenide + L-Alanine + Acceptor (R03599, EC 4.4.1.16). Catalysed by cysteine desulfurase / selenocysteine lyase: sufS (APA386B_581).
- Aminoacetone <=> Methylglyoxal. Aminoacetone + H2O + Oxygen <=> Methylglyoxal + Ammonia + Hydrogen peroxide (R02529, EC 1.4.3.21). Catalysed by primary-amine oxidase: tynA.
- Phylloquinone <=> Phylloquinol. Phylloquinone + NADH + H+ <=> Phylloquinol + NAD+ (R03816, EC 1.6.5.2). Catalysed by NAD(P)H dehydrogenase (quinone): APA386B_778.
- Glutaminyl-tRNA <=> L-Glutamyl-tRNA(Gln). Glutaminyl-tRNA + L-Glutamate + Orthophosphate + ADP <=> L-Glutamyl-tRNA(Gln) + L-Glutamine + ATP + H2O (R03905, EC 6.3.5.7). Catalysed by aspartyl-tRNA(Asn)/glutamyl-tRNA(Gln) amidotransferase subunit A: gatA (APA386B_122), gatA (APA386B_1350), gatA (APA386B_944); aspartyl-tRNA(Asn)/glutamyl-tRNA(Gln) amidotransferase subunit B: gatB (APA386B_1351); aspartyl-tRNA(Asn)/glutamyl-tRNA(Gln) amidotransferase subunit C: gatC (APA386B_1349).
- 2',3'-Cyclic CMP <=> 3'-CMP. 2',3'-Cyclic CMP + H2O <=> 3'-CMP (R03929, EC 3.1.4.16). Catalysed by 2',3'-cyclic-nucleotide 2'-phosphodiesterase: APA386B_1747.
- Globoside <=> alpha-D-Galactosyl-(1->4)-beta-D-galactosyl-(1->4)-beta-D-glucosyl-(1<->1)-ceramide. alpha-D-Galactosyl-(1->4)-beta-D-galactosyl-(1->4)-beta-D-glucosyl-(1<->1)-ceramide + N-Acetyl-D-galactosamine <=> Globoside + H2O (R04184, EC 3.2.1.52). Catalysed by hexosaminidase: APA386B_1916.
- O-1-Alk-1-enyl-2-acyl-sn-glycero-3-phosphoethanolamine <=> 1-Alkenyl-2-acylglycerol. O-1-Alk-1-enyl-2-acyl-sn-glycero-3-phosphoethanolamine + H2O <=> 1-Alkenyl-2-acylglycerol + Ethanolamine phosphate (R07381, EC 3.1.4.3). Catalysed by phospholipase C: plcN.
- N-Acetyl-D-galactosaminyl-(N-acetylneuraminyl)-D-galactosyl-D-glucosylceramide <=> GM3. N-Acetyl-D-galactosaminyl-(N-acetylneuraminyl)-D-galactosyl-D-glucosylceramide + H2O <=> GM3 + N-Acetyl-D-galactosamine (R04586, EC 3.2.1.52). Catalysed by hexosaminidase: APA386B_1916.
- 5-Hydroxyindoleacetaldehyde <=> 5-Hydroxyindoleacetate. 5-Hydroxyindoleacetaldehyde + NAD+ + H2O <=> 5-Hydroxyindoleacetate + H+ + NADH (R04903, EC 1.2.1.3). Catalysed by aldehyde dehydrogenase (NAD+): APA386B_909.
- 5-Hydroxykynurenamine <=> 5-Hydroxykynurenine. 5-Hydroxykynurenamine + CO2 <=> 5-Hydroxykynurenine (R04909, EC 4.1.1.28). Catalysed by aromatic-L-amino-acid/L-tryptophan decarboxylase: APA386B_2630.
- L-Selenocystathionine <=> Selenohomocysteine. L-Selenocystathionine + H2O <=> Selenohomocysteine + Ammonia + Pyruvate (R04941, EC 4.4.1.13). Catalysed by cysteine-S-conjugate beta-lyase: metC.
- Selenohomocysteine <=> L-Selenomethionine. Selenohomocysteine + 5-Methyltetrahydropteroyltri-L-glutamate <=> L-Selenomethionine + Tetrahydropteroyltri-L-glutamate (R09365, EC 2.1.1.13, 2.1.1.14). Catalysed by 5-methyltetrahydrofolate--homocysteine methyltransferase: metH; 5-methyltetrahydropteroyltriglutamate--homocysteine methyltransferase: metE.
- L-Selenomethionine <=> Selenomethionyl-tRNA(Met). ATP + L-Selenomethionine + tRNA(Met) <=> AMP + Diphosphate + Selenomethionyl-tRNA(Met) (R04773, EC 6.1.1.10). Catalysed by methionyl-tRNA synthetase: metG (APA386B_2667).
- GA2 <=> Lactosylceramide. GA2 + H2O <=> Lactosylceramide + N-Acetyl-D-galactosamine (R03492, EC 3.2.1.52). Catalysed by hexosaminidase: APA386B_1916.
- 2',3'-Cyclic GMP <=> Guanosine 3'-phosphate. 2',3'-Cyclic GMP + H2O <=> Guanosine 3'-phosphate (R05135, EC 3.1.4.16). Catalysed by 2',3'-cyclic-nucleotide 2'-phosphodiesterase: APA386B_1747.
- Ethanol <=> Acetaldehyde. Ethanol + 2 Ferricytochrome c <=> 2 Ferrocytochrome c + Acetaldehyde + 2 H+ (R05198, EC 1.1.2.8). Catalysed by alcohol dehydrogenase (cytochrome c): adhA (APA386B_1070).
- trans-3-Chloroacrylic acid <=> trans-3-Chloroallyl aldehyde. trans-3-Chloroallyl aldehyde + H2O <=> trans-3-Chloroacrylic acid + 2 H+ (R05237, EC 1.2.1.3). Catalysed by aldehyde dehydrogenase (NAD+): APA386B_909.
- trans-3-Chloroallyl aldehyde <=> trans-3-Chloro-2-propene-1-ol. trans-3-Chloro-2-propene-1-ol + NAD+ <=> trans-3-Chloroallyl aldehyde + NADH + H+ (R05233, EC 1.1.1.1). Catalysed by S-(hydroxymethyl)glutathione dehydrogenase / alcohol dehydrogenase: adhC; alcohol dehydrogenase, propanol-preferring: adh.
- cis-3-Chloroacrylic acid <=> cis-3-Chloroallyl aldehyde. cis-3-Chloroallyl aldehyde + H2O <=> cis-3-Chloroacrylic acid + 2 H+ (R05238, EC 1.2.1.3). Catalysed by aldehyde dehydrogenase (NAD+): APA386B_909.
- cis-3-Chloroallyl aldehyde <=> cis-3-Chloro-2-propene-1-ol. cis-3-Chloro-2-propene-1-ol + NAD+ <=> cis-3-Chloroallyl aldehyde + NADH + H+ (R05234, EC 1.1.1.1). Catalysed by S-(hydroxymethyl)glutathione dehydrogenase / alcohol dehydrogenase: adhC; alcohol dehydrogenase, propanol-preferring: adh.
- Chloroacetic acid <=> Chloroacetaldehyde. Chloroacetaldehyde + NAD+ + H2O <=> Chloroacetic acid + NADH + H+ (R05286, EC 1.2.1.3). Catalysed by aldehyde dehydrogenase (NAD+): APA386B_909.
- Chloroacetaldehyde <=> 2-Chloroethanol. 2-Chloroethanol + 2 Ferricytochrome c <=> Chloroacetaldehyde + 2 Ferrocytochrome c + 2 H+ (R05285, EC 1.1.2.8). Catalysed by alcohol dehydrogenase (cytochrome c): adhA.
- Chloroacetic acid <=> Glycolate. Chloroacetic acid + H2O <=> Glycolate + Hydrochloric acid (R05287, EC 3.8.1.3). Catalysed by haloacetate dehalogenase: deh (APA386B_1P230).
- cis-2-Chloro-4-carboxymethylenebut-2-en-1,4-olide <=> 2-Chloromaleylacetate. cis-2-Chloro-4-carboxymethylenebut-2-en-1,4-olide + H2O <=> 2-Chloromaleylacetate (R05511, EC 3.1.1.45). Catalysed by carboxymethylenebutenolidase: APA386B_725.
- Cobalt-precorrin 3 <=> Cobalt-precorrin 4. Cobalt-precorrin 3 + S-Adenosyl-L-methionine <=> Cobalt-precorrin 4 + S-Adenosyl-L-homocysteine (R05809, EC 2.1.1.131). Catalysed by precorrin-3B C17-methyltransferase / cobalt-factor III methyltransferase: cobJ.
- L-Allothreonine <=> Glycine. L-Allothreonine <=> Glycine + Acetaldehyde (R06171, EC 4.1.2.48). Catalysed by threonine aldolase: ltaE.
- 4-Fluoromuconolactone <=> 2-Maleylacetate. 4-Fluoromuconolactone + H2O <=> 2-Maleylacetate + Hydrofluoric acid (R08121, EC 3.1.1.45). Catalysed by carboxymethylenebutenolidase: APA386B_725.
- Ethanol <=> Acetaldehyde. Ethanol + Ubiquinone <=> Acetaldehyde + Ubiquinol (R09479, EC 1.1.5.5). Catalysed by alcohol dehydrogenase (quinone), dehydrogenase subunit: adhA (APA386B_1575); alcohol dehydrogenase (quinone), cytochrome c subunit: adhB (APA386B_1574).
- L-Allothreonine <=> L-2-Amino-3-oxobutanoic acid. L-Allothreonine + NADP+ <=> L-2-Amino-3-oxobutanoic acid + NADPH + H+ (R10851, EC 1.1.1.381). Catalysed by 3-hydroxy acid dehydrogenase / malonic semialdehyde reductase: ydfG.
- (S)-2-Aminobutanoate <=> 2-Oxobutanoate. (S)-2-Aminobutanoate + 2-Oxoglutarate <=> 2-Oxobutanoate + L-Glutamate (R10991, EC 2.6.1.42). Catalysed by branched-chain amino acid aminotransferase: ilvE.
- (S)-2-Aminobutanoate <=> gamma-L-Glutamyl-L-2-aminobutyrate. ATP + L-Glutamate + (S)-2-Aminobutanoate <=> ADP + Orthophosphate + gamma-L-Glutamyl-L-2-aminobutyrate (R10993, EC 6.3.2.2). Catalysed by glutamate---cysteine ligase: gsh1.
- gamma-L-Glutamyl-L-2-aminobutyrate <=> Ophthalmate. ATP + gamma-L-Glutamyl-L-2-aminobutyrate + Glycine <=> ADP + Orthophosphate + Ophthalmate (R10994, EC 6.3.2.3). Catalysed by glutathione synthase: gshB.
- Oxamate <=> Oxalate. Oxamate + H2O <=> Oxalate + Ammonia (R11617, EC 3.5.1.126). Catalysed by oxamate amidohydrolase: ggt (APA386B_133).
- H. pylori KDO2-lipid IVA <=> Stearoyl-KDO2-lipid IVA. Octadecanoyl-[acyl-carrier protein] + H. pylori KDO2-lipid IVA <=> Stearoyl-KDO2-lipid IVA + Acyl-carrier protein (R12193, EC 2.3.1.-). Catalysed by Kdo2-lipid IVA lauroyltransferase/acyltransferase: htrB.
- Acyl-[acyl-carrier protein] <=> Acyl phosphate. Acyl-[acyl-carrier protein] + Orthophosphate <=> Acyl phosphate + Acyl-carrier protein (R12240, EC 2.3.1.274). Catalysed by phosphate acyltransferase: plsX (APA386B_629).
- Acyl-[acyl-carrier protein] + Malonyl-[acyl-carrier protein] <=> 3-Oxoacyl-[acyl-carrier protein] + CO2 + Acyl-carrier protein (R02768, EC 2.3.1.179). Catalysed by 3-oxoacyl-[acyl-carrier-protein] synthase II: fabF.

Other genes on the map
- petB (APA386B_2312): ubiquinol-cytochrome c reductase cytochrome b subunit [K00410, K00412]
- petB (APA386B_775): ubiquinol-cytochrome c reductase cytochrome b [K00410, K00412]
- petA (APA386B_777): ubiquinol-cytochrome c reductase iron-sulfur subunit [K00411; EC 7.1.1.8]
- petC (APA386B_2313): ubiquinol-cytochrome c reductase cytochrome c1 subunit [K00413]
- petC (APA386B_776): ubiquinol-cytochrome c reductase cytochrome c1 [K00413]
- atpB (APA386B_1269): ATP synthase F0 A chain [K02108]
- APA386B_1266: ATP synthase F0 B' chain [K02109]
- APA386B_1267: ATP synthase F0 B' chain [K02109]
- atpA (APA386B_1605): F0F1 ATP synthase subunit alpha [K02111; EC 7.1.2.2, 7.2.2.1]
- atpD (APA386B_1607): ATP synthase F1 beta subunit [K02112; EC 7.1.2.2, 7.2.2.1]
- atpH (APA386B_1604): ATP synthase F1 delta subunit [K02113]
- atpC (APA386B_1608): ATP synthase F1 epsilon subunit [K02114]
- atpG (APA386B_1606): ATP synthase F1 gamma subunit [K02115]
- APA386B_1268: hypothetical protein [K02128]
- coxA (APA386B_609): cytochrome c oxidase subunit I [K02274; EC 7.1.1.9]
- cyoC (APA386B_1580): cytochrome o ubiquinol oxidase subunit III [K02299]
- cyoD (APA386B_1581): cytochrome o ubiquinol oxidase subunit IV [K02300]
- rfaF (APA386B_663): LPS heptosyltransferase II [K02849; EC 2.4.99.25]
- ftsI (APA386B_798): peptidoglycan glycosyltransferase [K03587; EC 3.4.16.4]
- ndh (APA386B_2089): NADH dehydrogenase [K03885; EC 1.6.5.9]
- ndh (APA386B_920): NADH dehydrogenase [K03885; EC 1.6.5.9]
- mrcA (APA386B_1551): penicillin-binding protein 1A [K05366; EC 2.4.99.28, 3.4.16.4]
- mrdA (APA386B_1560): penicillin-binding protein 2 [K05515; EC 3.4.16.4]
- dac (APA386B_1762): serine-type D-Ala-D-Ala carboxypeptidase [K07258; EC 3.4.16.4]
- dacA (APA386B_2664): D-alanyl-D-alanine carboxypeptidase [K07258; EC 3.4.16.4]
- cycM (APA386B_2710): cytochrome c, class I [K08738]

The pathway described above: Metabolic pathways - Acetobacter pasteurianus 386B
KEGG pathway apk01100

Modules complete in this genome
- Valine/isoleucine biosynthesis, pyruvate => valine / 2-oxobutanoate => isoleucine (M00019)
- Serine biosynthesis, glycerate-3P => serine (M00020)
- Cysteine biosynthesis, serine => cysteine (M00021)
- Shikimate pathway, phosphoenolpyruvate + erythrose-4P => chorismate (M00022)
- Tryptophan biosynthesis, chorismate => tryptophan (M00023)
- Histidine biosynthesis, PRPP => histidine (M00026)
- Ornithine biosynthesis, glutamate => ornithine (M00028)
- Pyrimidine degradation, uracil => beta-alanine, thymine => 3-aminoisobutanoate (M00046)
- De novo purine biosynthesis, PRPP + glutamine => IMP (M00048)
- Adenine ribonucleotide biosynthesis, IMP => ADP,ATP (M00049)
- Guanine ribonucleotide biosynthesis, IMP => GDP,GTP (M00050)
- Pyrimidine ribonucleotide biosynthesis, UMP => UDP/UTP,CDP/CTP (M00052)
- Deoxyribonucleotide biosynthesis, ADP/GDP/CDP/UDP => dATP/dGTP/dCTP/dUTP (M00053)
- Succinate dehydrogenase, prokaryotes (M00149)
- Citrate cycle, first carbon oxidation, oxaloacetate => 2-oxoglutarate (M00010)
- Citrate cycle, second carbon oxidation, 2-oxoglutarate => oxaloacetate (M00011)
- Glycolysis, core module involving three-carbon compounds (M00002)
- Pentose phosphate pathway (Pentose phosphate cycle) (M00004)
- PRPP biosynthesis, ribose-5P => PRPP (M00005)
- Pentose phosphate pathway, oxidative phase, glucose-6P => ribulose-5P (M00006)
- Glutathione biosynthesis, glutamate => glutathione (M00118)
- Pentose phosphate pathway, non-oxidative phase, fructose-6P => ribose-5P (M00007)
- Citrate cycle (TCA cycle, Krebs cycle) (M00009)
- Proline biosynthesis, glutamate => proline (M00015)
- Lysine biosynthesis, succinyl-DAP pathway, aspartate => lysine (M00016)
- Threonine biosynthesis, aspartate => homoserine => threonine (M00018)
- Coenzyme A biosynthesis, pantothenate => CoA (M00120)
- Cobalamin biosynthesis, cobyrinate a,c-diamide => cobalamin (M00122)
- Biotin biosynthesis, pimeloyl-ACP/CoA => biotin (M00123)
- Cytochrome bc1 complex respiratory unit (M00151)
- Glycine cleavage system (M00621)
- Cytochrome o ubiquinol oxidase (M00417)
- Nicotinate degradation, nicotinate => fumarate (M00622)
- Isoleucine biosynthesis, threonine => 2-oxobutanoate => isoleucine (M00570)
- Pimeloyl-ACP biosynthesis, BioC-BioH pathway, malonyl-ACP => pimeloyl-ACP (M00572)
- Phosphate acetyltransferase-acetate kinase pathway, acetyl-CoA => acetate (M00579)
- Leucine biosynthesis, 2-oxoisovalerate => 2-oxoisocaproate (M00432)
- Fatty acid biosynthesis, initiation (M00082)
- Fatty acid biosynthesis, elongation (M00083)
- Pyruvate oxidation, pyruvate => acetyl-CoA (M00307)
- Phosphatidylcholine (PC) biosynthesis, PE => PC (M00091)
- Phosphatidylethanolamine (PE) biosynthesis, PA => PS => PE (M00093)
- CAM (Crassulacean acid metabolism), light (M00169)
- Arginine biosynthesis, ornithine => arginine (M00844)
- dTDP-L-Rha biosynthesis, Glc-1P => dTDP-L-Rha (M00793)
- Lipoic acid biosynthesis, plants and bacteria, octanoyl-ACP => dihydrolipoyl-E2/H (M00881)
- Molybdenum cofactor biosynthesis, GTP => molybdenum cofactor (M00880)
- Pyrimidine deoxyribonucleotide biosynthesis, UDP => dTTP (M00938)
- Proline degradation, proline => glutamate (M00970)
- UDP-GlcNAc biosynthesis, prokaryotes, Fru-6P => UDP-GlcNAc (M00909)
- UDP-MurNAc biosynthesis, Fru-6P => UDP-MurNAc (M00995)
- PreQ1 biosynthesis, GTP => 7-Aminomethyl-7-deazaguanine (M00988)
- UDP-GlcA/GalA biosynthesis, UDP-Glc => UDP-GlcA => UDP-GalA (M00999)
- UDP-Galf biosynthesis, UDP-Glc => UDP-Galf (M01004)
- Methylcitrate cycle (M00982)
- GDP-Man biosynthesis, Fru-6P => GDP-Man (M01000)
